E. coli iJR904 (bioasp/meneco-pp): Anaplerotic Reactions
Organism: an organism or community that the file does not name
6 reactions.
The model file names no subsystems; reactions are grouped by the subsystem or pathway that their identifiers have in BiGG, VMH, KEGG or MetaCyc, so a group may be only a fragment of its pathway.

1. Malate synthase (MALS), EC 2.3.3.9
   Acetyl-CoA + Glyoxylate + H2O -> H+ + mal-L + CoA  (cytosol)

2. Malic enzyme (NADP) (ME2), EC 1.1.1.40
   mal-L + NADP+ -> Pyruvate + CO2 + NADPH  (cytosol)

3. Inorganic diphosphatase (PPA), EC 3.6.1.1
   H2O + Diphosphate -> H+ + 2 Phosphate  (cytosol)

4. Inorganic triphosphatase (PPA2), EC 3.6.1.25
   H2O + Inorganic triphosphate -> H+ + Diphosphate + Phosphate  (cytosol)

5. Phosphoenolpyruvate carboxylase (PPC), EC 4.1.1.31
   CO2 + H2O + Phosphoenolpyruvate -> H+ + Phosphate + Oxaloacetate  (cytosol)

6. Phosphoenolpyruvate carboxykinase (PPCK), EC 4.1.1.49
   ATP C10H12N5O13P3 + Oxaloacetate -> CO2 + ADP C10H12N5O10P2 + Phosphoenolpyruvate  (cytosol)